One subsystem of AGORA2 Staphylococcus aureus M0571, a genome-scale metabolic model of Staphylococcus aureus M0571, version 2.01: 33 reactions and 26 genes.

reaction | equation | compartment | EC | gene rule | PMID
(S)-2-methylbutanoyl-CoA:enzyme N6-(dihydrolipoyl)lysine S-(2-methylbutanoyl)transferase | 2-methylbutanoyl-CoA(4-) + dihydrolipoamide ⇌ S-(2-Methylbutanoyl)-dihydrolipoamide + CoA | cytosol | 2.3.1.168 | UIK_RS17185 | -
3-methylbutanoyl-CoA:enzyme N6-(dihydrolipoyl)lysine | dihydrolipoamide + Isovaleryl-CoA ⇌ S-(2-Methylbutanoyl)-dihydrolipoamide + CoA | cytosol | 2.3.1.168 | UIK_RS17185 | -
LPAMMBT2 | 2-Methyl-1-hydroxybutyl-TPP + lipoamide ⇌ S-(2-Methylbutanoyl)-dihydrolipoamide + Thiamine diphosphate | cytosol | 1.2.4.4 | UIK_RS17190 and UIK_RS17195 | -
Branched-chain alpha-keto acid dehydrogenase, E1 component, beta subunit (EC 1.2.4.4) | 3-methyl-2-oxobutanoate + H+ + Thiamine diphosphate → 2-Methyl-1-hydroxypropyl-TPP + CO2 | cytosol | 1.2.4.4 | UIK_RS17195 and UIK_RS17190 | -
LPAMMPT | 2-Methyl-1-hydroxypropyl-TPP + lipoamide ⇌ S-(2-Methylpropanoyl)-dihydrolipoamide + Thiamine diphosphate | cytosol | 1.2.4.4 | UIK_RS17195 and UIK_RS17190 | -
2-methylpropanoyl-coa[c]:enzyme N6-(dihydrolipoyl)lysine | dihydrolipoamide + isobutyryl-CoA(4-) ⇌ S-(2-Methylpropanoyl)-dihydrolipoamide + CoA | cytosol | 2.3.1.168 | UIK_RS17185 | -
3 methyl 2 oxopentanoate decarboxylase | 3-methyl-2-oxopentanoate + H+ + Thiamine diphosphate → 2-Methyl-1-hydroxybutyl-TPP + CO2 | cytosol | 1.2.4.4 | UIK_RS17190 and UIK_RS17195 | -
4-methyl-2-oxopentanoate decarboxylase | 4-methyl-2-oxopentanoate + H+ + Thiamine diphosphate → 3-Methyl-1-hydroxybutyl-TPP + CO2 | cytosol | 1.2.4.4 | UIK_RS17190 and UIK_RS17195 | -
LPAMMBT | 3-Methyl-1-hydroxybutyl-TPP + lipoamide ⇌ S-(3-Methylbutanoyl)-dihydrolipoamide + Thiamine diphosphate | cytosol | 1.2.4.4 | UIK_RS17195 and UIK_RS17190 | -
(S)-2-Aceto-2-hydroxybutanoate pyruvate-lyase (carboxylating) | 2-Oxobutanoate + Hydroxy ethyl Thiamin diphosphate ⇌ (S)-2-Aceto-2-hydroxybutanoate + Thiamine diphosphate | cytosol | 2.2.1.6 | 1158536.3.378_6.peg or 1158536.3.379_7.peg | -
(S)-2-Aceto-2-hydroxybutanoate isomerase | (S)-2-Aceto-2-hydroxybutanoate ⇌ (R)-3-Hydroxy-3-methyl-2-oxopentanoate | cytosol | 1.1.1.86, 5.4.99.3 | UIK_RS06105 | -
(R)-2,3-Dihydroxy-3-methylpentanoate:NADP+ oxidoreductase | (R)-2,3-Dihydroxy-3-methylpentanoate + NADP+ ⇌ (R)-3-Hydroxy-3-methyl-2-oxopentanoate + H+ + NADPH | cytosol | 1.1.1.86 | UIK_RS06105 | -
ketol-acid reductoisomerase (2-Acetolactate) | (S)-2-Aceto-2-hydroxybutanoate + H+ + NADPH ⇌ (R)-2,3-Dihydroxy-3-methylpentanoate + NADP+ | cytosol | 1.1.1.86 | 1158536.3.380.peg | -
Dihydroxy-acid dehydratase (2,3-dihydroxy-3-methylpentanoate) | (R)-2,3-Dihydroxy-3-methylpentanoate → 3-methyl-2-oxopentanoate + H2O | cytosol | 4.2.1.9 | 1158536.3.377.peg | -
Isoleucine Transaminase | 2-Oxoglutarate + L-isoleucine ⇌ 3-methyl-2-oxopentanoate + L-glutamate | cytosol | 2.6.1.42 | 1158536.3.1546_18.peg | -
Leucine Transaminase | 2-Oxoglutarate + L-leucine ⇌ 4-methyl-2-oxopentanoate + L-glutamate | cytosol | 2.6.1.42, 2.6.1.6, 2.6.1.67 | 1158536.3.1546_18.peg | -
Valine Transaminase | 2-Oxoglutarate + L-valine ⇌ 3-methyl-2-oxobutanoate + L-glutamate | cytosol | 2.6.1.42, 2.6.1.6 | 1158536.3.1546_18.peg | -
3-methyl-2-oxobutanoate synthase | 3-Carboxy-3-hydroxy-4-methylpentanoate + CoA + H+ ⇌ 3-methyl-2-oxobutanoate + Acetyl-CoA + H2O | cytosol | 2.3.3.13, 4.1.3.12 | 1158536.3.381.peg | -
pyruvatethiamin diphosphate acetaldehydetransferase | H+ + Pyruvate + Thiamine diphosphate → CO2 + Hydroxy ethyl Thiamin diphosphate | cytosol | 2.2.1.6 | UIK_RS10205 or (UIK_RS06100 and UIK_RS06095) or UIK_RS06890 or (UIK_RS14515 and UIK_RS14520) | -
2-Acetolactate pyruvate-lyase (carboxylating) | (S)-2-Acetolactate + Thiamine diphosphate ⇌ Hydroxy ethyl Thiamin diphosphate + Pyruvate | cytosol | 2.2.1.6 | 1158536.3.378_6.peg or 1158536.3.379_7.peg | -
Lipoamide synthase | S-Acetyldihydrolipoamide + Thiamine diphosphate → Hydroxy ethyl Thiamin diphosphate + lipoamide | cytosol | 1.2.4.1 | UIK_RS14520 and UIK_RS14515 | -
(S)-2-methylbutanoyl-CoA:oxygen 2,3-oxidoreductase | 2 2-methylbutanoyl-CoA(4-) + O2 → 2 2-methylcrotonoyl-CoA(4-) + 2 H2O | cytosol | 1.3.8.1 | UIK_RS10140 or UIK_RS07255 | -
dihydroxy-acid dehydratase (2,3-dihydroxy-3-methylbutanoate) | (R)-2,3-Dihydroxy-3-methylbutanoate → 3-methyl-2-oxobutanoate + H2O | cytosol | 4.2.1.9 | 1158536.3.377.peg | -
3 hydroxyisobutyrate dehydrogenase | 3-hydroxy-2-methylpropanoate + NAD+ → 2-methyl-3-oxopropanoate + H+ + NADH | cytosol | 1.1.1.31 | UIK_RS07560 or UIK_RS10420 | -
(2R,3S)-3-methylmalate:NAD+ oxidoreductase | D-erythro-3-Methylmalate + NAD+ → 2-Oxobutanoate + CO2 + NADH | cytosol | - | 1158536.3.382.peg | -
3-isopropylmalate dehydrogenase (EC 1.1.1.85) | 3-Carboxy-2-hydroxy-4-methylpentanoate + NAD+ ⇌ 3-Carboxy-4-methyl-2-oxopentanoate + H+ + NADH | cytosol | 1.1.1.85 | 1158536.3.382.peg | -
2-Oxo-4-methyl-3-carboxypentanoate decarboxylation | 3-Carboxy-4-methyl-2-oxopentanoate + H+ → 4-methyl-2-oxopentanoate + CO2 | cytosol | 1.1.1.85 | - | -
3-isopropylmalate dehydratase | 3-Carboxy-2-hydroxy-4-methylpentanoate ⇌ 2-Isopropylmaleate + H2O | cytosol | 4.2.1.33 | 1158536.3.383_15.peg or 1158536.3.384_16.peg | -
2-isopropylmalate hydratase | 2-Isopropylmaleate + H2O ⇌ 3-Carboxy-3-hydroxy-4-methylpentanoate | cytosol | 4.2.1.33 | 1158536.3.383_15.peg or 1158536.3.384_16.peg | -
ketol-acid reductoisomerase (2,3-dihydroxy-3-methylbutanoate) | (R)-2,3-Dihydroxy-3-methylbutanoate + NADP+ ⇌ (S)-2-Acetolactate + H+ + NADPH | cytosol | 1.1.1.86 | 1158536.3.380.peg | -
(S)-2-Acetolactate isomerase | (S)-2-Acetolactate ⇌ 2-Oxo-3-hydroxyisovalerate | cytosol | 5.4.99.3, 1.1.1.86 | 1158536.3.380.peg | -
ketol-acid reductoisomerase (2,3-dihydroxy-3-methylbutanoate) | (R)-2,3-Dihydroxy-3-methylbutanoate + NADP+ ⇌ 2-Oxo-3-hydroxyisovalerate + H+ + NADPH | cytosol | 1.1.1.86 | 1158536.3.380.peg | -
2-Methylacetyl-CoA thiolase | 2-methylacetoacetyl-CoA(4-) + CoA → Acetyl-CoA + Propanoyl-CoA | cytosol | 2.3.1.16 | UIK_RS12080 or UIK_RS10415 or UIK_RS11020 | -

Genes: UIK_RS06105, UIK_RS17185, UIK_RS17195, UIK_RS17190, 1158536.3.381.peg, 1158536.3.378_6.peg, 1158536.3.379_7.peg, UIK_RS10205, UIK_RS06100, UIK_RS06095, UIK_RS06890, UIK_RS14515, UIK_RS14520, UIK_RS10140, UIK_RS07255, 1158536.3.380.peg, 1158536.3.377.peg, UIK_RS07560, UIK_RS10420, 1158536.3.1546_18.peg, 1158536.3.382.peg, 1158536.3.383_15.peg, 1158536.3.384_16.peg, UIK_RS12080, UIK_RS10415, UIK_RS11020

Subsystem: Valine, leucine, and isoleucine metabolism